Reactions with no subsystem in Zea mays (part 8 of 94)
Subsystem of v1 (niazchebuet/mazie_CH), a genome-scale metabolic model of Zea mays. It holds 2256 reactions and 3193 genes.

- Bcaa-Dehydrogenase-Dh-Lipoyl + NAD ⇌ H+ + NADH + Bcaa-Dehydrogenase-Lipoyl in the  Bundle sheath cytosol. MR00537[c], encoded by LOC103650140 or LOC100272772 or LOC103650140 or LOC100282489 or LOC103650140 or LOC100501719 or LOC103650140 or LOC100381818 or LOC103650140 or LOC100383599 or LOC103650140 or LOC100383599 or LOC103650140 or LOC100382694 or LOC103650140 or LOC100274419 or LOC103650140 or LOC103631873 or LOC103650140 or LOC103633641 or LOC103650140 or LOC103631875 or LOC103650140 or GRMZM2G136522 or LOC103650140 or LOC103631417 or LOC103650140 or GRMZM2G320307 or LOC103650140 or LOC100273659 or LOC103650140 or LOC100382120 or LOC103650140 or LOC107275229 or LOC103650140 or LOC100282462 or LOC103650140 or LOC100501585 or LOC100272772 or LOC100282489 or LOC100272772 or LOC100501719 or LOC100272772 or LOC100381818 or LOC100272772 or LOC100383599 or LOC100272772 or LOC100383599 or LOC100272772 or LOC100382694 or LOC100272772 or LOC100274419 or LOC100272772 or LOC103631873 or LOC100272772 or LOC103633641 or LOC100272772 or LOC103631875 or LOC100272772 or GRMZM2G136522 or LOC100272772 or LOC103631417 or LOC100272772 or GRMZM2G320307 or LOC100272772 or LOC100273659 or LOC100272772 or LOC100382120 or LOC100272772 or LOC107275229 or LOC100272772 or LOC100282462 or LOC100272772 or LOC100501585 or LOC100282489 or LOC100501719 or LOC100282489 or LOC100381818 or LOC100282489 or LOC100383599 or LOC100282489 or LOC100383599 or LOC100282489 or LOC100382694 or LOC100282489 or LOC100274419 or LOC100282489 or LOC103631873 or LOC100282489 or LOC103633641 or LOC100282489 or LOC103631875 or LOC100282489 or GRMZM2G136522 or LOC100282489 or LOC103631417 or LOC100282489 or GRMZM2G320307 or LOC100282489 or LOC100273659 or LOC100282489 or LOC100382120 or LOC100282489 or LOC107275229 or LOC100282489 or LOC100282462 or LOC100282489 or LOC100501585 or LOC100501719 or LOC100381818 or LOC100501719 or LOC100383599 or LOC100501719 or LOC100383599 or LOC100501719 or LOC100382694 or LOC100501719 or LOC100274419 or LOC100501719 or LOC103631873 or LOC100501719 or LOC103633641 or LOC100501719 or LOC103631875 or LOC100501719 or GRMZM2G136522 or LOC100501719 or LOC103631417 or LOC100501719 or GRMZM2G320307 or LOC100501719 or LOC100273659 or LOC100501719 or LOC100382120 or LOC100501719 or LOC107275229 or LOC100501719 or LOC100282462 or LOC100501719 or LOC100501585 or LOC100381818 or LOC100383599 or LOC100381818 or LOC100383599 or LOC100381818 or LOC100382694 or LOC100381818 or LOC100274419 or LOC100381818 or LOC103631873 or LOC100381818 or LOC103633641 or LOC100381818 or LOC103631875 or LOC100381818 or GRMZM2G136522 or LOC100381818 or LOC103631417 or LOC100381818 or GRMZM2G320307 or LOC100381818 or LOC100273659 or LOC100381818 or LOC100382120 or LOC100381818 or LOC107275229 or LOC100381818 or LOC100282462 or LOC100381818 or LOC100501585 or LOC100383599 or LOC100383599 or LOC100383599 or LOC100382694 or LOC100383599 or LOC100274419 or LOC100383599 or LOC103631873 or LOC100383599 or LOC103633641 or LOC100383599 or LOC103631875 or LOC100383599 or GRMZM2G136522 or LOC100383599 or LOC103631417 or LOC100383599 or GRMZM2G320307 or LOC100383599 or LOC100273659 or LOC100383599 or LOC100382120 or LOC100383599 or LOC107275229 or LOC100383599 or LOC100282462 or LOC100383599 or LOC100501585 or LOC100383599 or LOC100382694 or LOC100383599 or LOC100274419 or LOC100383599 or LOC103631873 or LOC100383599 or LOC103633641 or LOC100383599 or LOC103631875 or LOC100383599 or GRMZM2G136522 or LOC100383599 or LOC103631417 or LOC100383599 or GRMZM2G320307 or LOC100383599 or LOC100273659 or LOC100383599 or LOC100382120 or LOC100383599 or LOC107275229 or LOC100383599 or LOC100282462 or LOC100383599 or LOC100501585 or LOC100382694 or LOC100274419 or LOC100382694 or LOC103631873 or LOC100382694 or LOC103633641 or LOC100382694 or LOC103631875 or LOC100382694 or GRMZM2G136522 or LOC100382694 or LOC103631417 or LOC100382694 or GRMZM2G320307 or LOC100382694 or LOC100273659 or LOC100382694 or LOC100382120 or LOC100382694 or LOC107275229 or LOC100382694 or LOC100282462 or LOC100382694 or LOC100501585 or LOC100274419 or LOC103631873 or LOC100274419 or LOC103633641 or LOC100274419 or LOC103631875 or LOC100274419 or GRMZM2G136522 or LOC100274419 or LOC103631417 or LOC100274419 or GRMZM2G320307 or LOC100274419 or LOC100273659 or LOC100274419 or LOC100382120 or LOC100274419 or LOC107275229 or LOC100274419 or LOC100282462 or LOC100274419 or LOC100501585 or LOC103631873 or LOC103633641 or LOC103631873 or LOC103631875 or LOC103631873 or GRMZM2G136522 or LOC103631873 or LOC103631417 or LOC103631873 or GRMZM2G320307 or LOC103631873 or LOC100273659 or LOC103631873 or LOC100382120 or LOC103631873 or LOC107275229 or LOC103631873 or LOC100282462 or LOC103631873 or LOC100501585 or LOC103633641 or LOC103631875 or LOC103633641 or GRMZM2G136522 or LOC103633641 or LOC103631417 or LOC103633641 or GRMZM2G320307 or LOC103633641 or LOC100273659 or LOC103633641 or LOC100382120 or LOC103633641 or LOC107275229 or LOC103633641 or LOC100282462 or LOC103633641 or LOC100501585 or LOC103631875 or GRMZM2G136522 or LOC103631875 or LOC103631417 or LOC103631875 or GRMZM2G320307 or LOC103631875 or LOC100273659 or LOC103631875 or LOC100382120 or LOC103631875 or LOC107275229 or LOC103631875 or LOC100282462 or LOC103631875 or LOC100501585 or GRMZM2G136522 or LOC103631417 or GRMZM2G136522 or GRMZM2G320307 or GRMZM2G136522 or LOC100273659 or GRMZM2G136522 or LOC100382120 or GRMZM2G136522 or LOC107275229 or GRMZM2G136522 or LOC100282462 or GRMZM2G136522 or LOC100501585 or LOC103631417 or GRMZM2G320307 or LOC103631417 or LOC100273659 or LOC103631417 or LOC100382120 or LOC103631417 or LOC107275229 or LOC103631417 or LOC100282462 or LOC103631417 or LOC100501585 or GRMZM2G320307 or LOC100273659 or GRMZM2G320307 or LOC100382120 or GRMZM2G320307 or LOC107275229 or GRMZM2G320307 or LOC100282462 or GRMZM2G320307 or LOC100501585 or LOC100273659 or LOC100382120 or LOC100273659 or LOC107275229 or LOC100273659 or LOC100282462 or LOC100273659 or LOC100501585 or LOC100382120 or LOC107275229 or LOC100382120 or LOC100282462 or LOC100382120 or LOC100501585 or LOC107275229 or LOC100282462 or LOC107275229 or LOC100501585 or LOC100282462 or LOC100501585.
- Bcaa-Dehydrogenase-Lipoyl + 2-Keto-Isovalerate → CO2 + Bcaa-Dehydrogenase-2Mp-Dh-Lipoyl in the  Bundle sheath cytosol. MR01291[c], no gene assigned.
- CO2 + Bcaa-Dehydrogenase-Lipoyl + (S)-3-Methyl-2-Oxopentanoic Acid ⇌ Bcaa-Dehydrogenase-2Mb-Dh-Lipoyl in the  Bundle sheath cytosol. MR01292[c], no gene assigned.
- Alkyl-Hydro-Peroxides + 2 Prot-Cys ⇌ H2O + Alcohol + Bcaa-Dehydrogenase-Dh-Lipoyl in the  Mesophyll cytosol. MR00005[d], encoded by LOC100037830 or LOC100283690 or LOC100037830 or LOC100217217 or LOC100037830 or LOC100282595 or LOC100283690 or LOC100217217 or LOC100283690 or LOC100282595 or LOC100217217 or LOC100282595.
- Alcohol + NAD ⇌ H+ + NADH + Aldehydes-Or-Ketones in the  Mesophyll cytosol. MR00108[d], encoded by LOC100194367 or LOC100284821 or LOC100194367 or GRMZM2G344911 or LOC100194367 or GRMZM2G445384 or LOC100194367 or LOC100284583 or LOC100194367 or GRMZM2G316789 or LOC100194367 or LOC103653744 or LOC100194367 or LOC100281855 or LOC100194367 or LOC103655008 or LOC100194367 or LOC103650303 or LOC100194367 or LOC100273624 or LOC100194367 or GRMZM2G358051 or LOC100194367 or LOC100383092 or LOC100194367 or GRMZM2G118183 or LOC100194367 or GRMZM2G416110 or LOC100194367 or LOC100273168 or LOC100194367 or LOC103504713 or LOC100194367 or GRMZM2G059361 or LOC100194367 or LOC100272980 or LOC100194367 or LOC100272980 or LOC100194367 or LOC100272665 or LOC100194367 or LOC103639250 or LOC100194367 or LOC100282854 or LOC100194367 or LOC100384630 or LOC100194367 or LOC100381485 or LOC100194367 or LOC103633384 or LOC100194367 or LOC100216664 or LOC100194367 or LOC100280106 or LOC100194367 or LOC103629782 or LOC100194367 or LOC100273876 or LOC100194367 or LOC100282128 or LOC100194367 or LOC100284029 or LOC100194367 or LOC100274506 or LOC100194367 or LOC100277072 or LOC100194367 or gl8 or LOC100194367 or LOC542459 or LOC100194367 or LOC542364 or LOC100194367 or LOC100382854 or LOC100194367 or LOC103653730 or LOC100194367 or LOC100272578 or LOC100194367 or GRMZM2G005107 or LOC100194367 or LOC100191925 or LOC100194367 or LOC100286255 or LOC100194367 or LOC103646607 or LOC100194367 or LOC103646611 or LOC100194367 or LOC100282413 or LOC100194367 or LOC103648195 or LOC100194367 or LOC103648197 or LOC100194367 or LOC100273217 or LOC100194367 or LOC100193894 or LOC100194367 or LOC100282692 or LOC100194367 or ts2 or LOC100194367 or LOC100192507 or LOC100194367 or LOC100272357 or LOC100194367 or LOC100383565 or LOC100194367 or LOC100286139 or LOC100194367 or LOC542363 or LOC100194367 or LOC103644286 or LOC100284821 or GRMZM2G344911 or LOC100284821 or GRMZM2G445384 or LOC100284821 or LOC100284583 or LOC100284821 or GRMZM2G316789 or LOC100284821 or LOC103653744 or LOC100284821 or LOC100281855 or LOC100284821 or LOC103655008 or LOC100284821 or LOC103650303 or LOC100284821 or LOC100273624 or LOC100284821 or GRMZM2G358051 or LOC100284821 or LOC100383092 or LOC100284821 or GRMZM2G118183 or LOC100284821 or GRMZM2G416110 or LOC100284821 or LOC100273168 or LOC100284821 or LOC103504713 or LOC100284821 or GRMZM2G059361 or LOC100284821 or LOC100272980 or LOC100284821 or LOC100272980 or LOC100284821 or LOC100272665 or LOC100284821 or LOC103639250 or LOC100284821 or LOC100282854 or LOC100284821 or LOC100384630 or LOC100284821 or LOC100381485 or LOC100284821 or LOC103633384 or LOC100284821 or LOC100216664 or LOC100284821 or LOC100280106 or LOC100284821 or LOC103629782 or LOC100284821 or LOC100273876 or LOC100284821 or LOC100282128 or LOC100284821 or LOC100284029 or LOC100284821 or LOC100274506 or LOC100284821 or LOC100277072 or LOC100284821 or gl8 or LOC100284821 or LOC542459 or LOC100284821 or LOC542364 or LOC100284821 or LOC100382854 or LOC100284821 or LOC103653730 or LOC100284821 or LOC100272578 or LOC100284821 or GRMZM2G005107 or LOC100284821 or LOC100191925 or LOC100284821 or LOC100286255 or LOC100284821 or LOC103646607 or LOC100284821 or LOC103646611 or LOC100284821 or LOC100282413 or LOC100284821 or LOC103648195 or LOC100284821 or LOC103648197 or LOC100284821 or LOC100273217 or LOC100284821 or LOC100193894 or LOC100284821 or LOC100282692 or LOC100284821 or ts2 or LOC100284821 or LOC100192507 or LOC100284821 or LOC100272357 or LOC100284821 or LOC100383565 or LOC100284821 or LOC100286139 or LOC100284821 or LOC542363 or LOC100284821 or LOC103644286 or GRMZM2G344911 or GRMZM2G445384 or GRMZM2G344911 or LOC100284583 or GRMZM2G344911 or GRMZM2G316789 or GRMZM2G344911 or LOC103653744 or GRMZM2G344911 or LOC100281855 or GRMZM2G344911 or LOC103655008 or GRMZM2G344911 or LOC103650303 or GRMZM2G344911 or LOC100273624 or GRMZM2G344911 or GRMZM2G358051 or GRMZM2G344911 or LOC100383092 or GRMZM2G344911 or GRMZM2G118183 or GRMZM2G344911 or GRMZM2G416110 or GRMZM2G344911 or LOC100273168 or GRMZM2G344911 or LOC103504713 or GRMZM2G344911 or GRMZM2G059361 or GRMZM2G344911 or LOC100272980 or GRMZM2G344911 or LOC100272980 or GRMZM2G344911 or LOC100272665 or GRMZM2G344911 or LOC103639250 or GRMZM2G344911 or LOC100282854 or GRMZM2G344911 or LOC100384630 or GRMZM2G344911 or LOC100381485 or GRMZM2G344911 or LOC103633384 or GRMZM2G344911 or LOC100216664 or GRMZM2G344911 or LOC100280106 or GRMZM2G344911 or LOC103629782 or GRMZM2G344911 or LOC100273876 or GRMZM2G344911 or LOC100282128 or GRMZM2G344911 or LOC100284029 or GRMZM2G344911 or LOC100274506 or GRMZM2G344911 or LOC100277072 or GRMZM2G344911 or gl8 or GRMZM2G344911 or LOC542459 or GRMZM2G344911 or LOC542364 or GRMZM2G344911 or LOC100382854 or GRMZM2G344911 or LOC103653730 or GRMZM2G344911 or LOC100272578 or GRMZM2G344911 or GRMZM2G005107 or GRMZM2G344911 or LOC100191925 or GRMZM2G344911 or LOC100286255 or GRMZM2G344911 or LOC103646607 or GRMZM2G344911 or LOC103646611 or GRMZM2G344911 or LOC100282413 or GRMZM2G344911 or LOC103648195 or GRMZM2G344911 or LOC103648197 or GRMZM2G344911 or LOC100273217 or GRMZM2G344911 or LOC100193894 or GRMZM2G344911 or LOC100282692 or GRMZM2G344911 or ts2 or GRMZM2G344911 or LOC100192507 or GRMZM2G344911 or LOC100272357 or GRMZM2G344911 or LOC100383565 or GRMZM2G344911 or LOC100286139 or GRMZM2G344911 or LOC542363 or GRMZM2G344911 or LOC103644286 or GRMZM2G445384 or LOC100284583 or GRMZM2G445384 or GRMZM2G316789 or GRMZM2G445384 or LOC103653744 or GRMZM2G445384 or LOC100281855 or GRMZM2G445384 or LOC103655008 or GRMZM2G445384 or LOC103650303 or GRMZM2G445384 or LOC100273624 or GRMZM2G445384 or GRMZM2G358051 or GRMZM2G445384 or LOC100383092 or GRMZM2G445384 or GRMZM2G118183 or GRMZM2G445384 or GRMZM2G416110 or GRMZM2G445384 or LOC100273168 or GRMZM2G445384 or LOC103504713 or GRMZM2G445384 or GRMZM2G059361 or GRMZM2G445384 or LOC100272980 or GRMZM2G445384 or LOC100272980 or GRMZM2G445384 or LOC100272665 or GRMZM2G445384 or LOC103639250 or GRMZM2G445384 or LOC100282854 or GRMZM2G445384 or LOC100384630 or GRMZM2G445384 or LOC100381485 or GRMZM2G445384 or LOC103633384 or GRMZM2G445384 or LOC100216664 or GRMZM2G445384 or LOC100280106 or GRMZM2G445384 or LOC103629782 or GRMZM2G445384 or LOC100273876 or GRMZM2G445384 or LOC100282128 or GRMZM2G445384 or LOC100284029 or GRMZM2G445384 or LOC100274506 or GRMZM2G445384 or LOC100277072 or GRMZM2G445384 or gl8 or GRMZM2G445384 or LOC542459 or GRMZM2G445384 or LOC542364 or GRMZM2G445384 or LOC100382854 or GRMZM2G445384 or LOC103653730 or GRMZM2G445384 or LOC100272578 or GRMZM2G445384 or GRMZM2G005107 or GRMZM2G445384 or LOC100191925 or GRMZM2G445384 or LOC100286255 or GRMZM2G445384 or LOC103646607 or GRMZM2G445384 or LOC103646611 or GRMZM2G445384 or LOC100282413 or GRMZM2G445384 or LOC103648195 or GRMZM2G445384 or LOC103648197 or GRMZM2G445384 or LOC100273217 or GRMZM2G445384 or LOC100193894 or GRMZM2G445384 or LOC100282692 or GRMZM2G445384 or ts2 or GRMZM2G445384 or LOC100192507 or GRMZM2G445384 or LOC100272357 or GRMZM2G445384 or LOC100383565 or GRMZM2G445384 or LOC100286139 or GRMZM2G445384 or LOC542363 or GRMZM2G445384 or LOC103644286 or LOC100284583 or GRMZM2G316789 or LOC100284583 or LOC103653744 or LOC100284583 or LOC100281855 or LOC100284583 or LOC103655008 or LOC100284583 or LOC103650303 or LOC100284583 or LOC100273624 or LOC100284583 or GRMZM2G358051 or LOC100284583 or LOC100383092 or LOC100284583 or GRMZM2G118183 or LOC100284583 or GRMZM2G416110 or LOC100284583 or LOC100273168 or LOC100284583 or LOC103504713 or LOC100284583 or GRMZM2G059361 or LOC100284583 or LOC100272980 or LOC100284583 or LOC100272980 or LOC100284583 or LOC100272665 or LOC100284583 or LOC103639250 or LOC100284583 or LOC100282854 or LOC100284583 or LOC100384630 or LOC100284583 or LOC100381485 or LOC100284583 or LOC103633384 or LOC100284583 or LOC100216664 or LOC100284583 or LOC100280106 or LOC100284583 or LOC103629782 or LOC100284583 or LOC100273876 or LOC100284583 or LOC100282128 or LOC100284583 or LOC100284029 or LOC100284583 or LOC100274506 or LOC100284583 or LOC100277072 or LOC100284583 or gl8 or LOC100284583 or LOC542459 or LOC100284583 or LOC542364 or LOC100284583 or LOC100382854 or LOC100284583 or LOC103653730 or LOC100284583 or LOC100272578 or LOC100284583 or GRMZM2G005107 or LOC100284583 or LOC100191925 or LOC100284583 or LOC100286255 or LOC100284583 or LOC103646607 or LOC100284583 or LOC103646611 or LOC100284583 or LOC100282413 or LOC100284583 or LOC103648195 or LOC100284583 or LOC103648197 or LOC100284583 or LOC100273217 or LOC100284583 or LOC100193894 or LOC100284583 or LOC100282692 or LOC100284583 or ts2 or LOC100284583 or LOC100192507 or LOC100284583 or LOC100272357 or LOC100284583 or LOC100383565 or LOC100284583 or LOC100286139 or LOC100284583 or LOC542363 or LOC100284583 or LOC103644286 or GRMZM2G316789 or LOC103653744 or GRMZM2G316789 or LOC100281855 or GRMZM2G316789 or LOC103655008 or GRMZM2G316789 or LOC103650303 or GRMZM2G316789 or LOC100273624 or GRMZM2G316789 or GRMZM2G358051 or GRMZM2G316789 or LOC100383092 or GRMZM2G316789 or GRMZM2G118183 or GRMZM2G316789 or GRMZM2G416110 or GRMZM2G316789 or LOC100273168 or GRMZM2G316789 or LOC103504713 or GRMZM2G316789 or GRMZM2G059361 or GRMZM2G316789 or LOC100272980 or GRMZM2G316789 or LOC100272980 or GRMZM2G316789 or LOC100272665 or GRMZM2G316789 or LOC103639250 or GRMZM2G316789 or LOC100282854 or GRMZM2G316789 or LOC100384630 or GRMZM2G316789 or LOC100381485 or GRMZM2G316789 or LOC103633384 or GRMZM2G316789 or LOC100216664 or GRMZM2G316789 or LOC100280106 or GRMZM2G316789 or LOC103629782 or GRMZM2G316789 or LOC100273876 or GRMZM2G316789 or LOC100282128 or GRMZM2G316789 or LOC100284029 or GRMZM2G316789 or LOC100274506 or GRMZM2G316789 or LOC100277072 or GRMZM2G316789 or gl8 or GRMZM2G316789 or LOC542459 or GRMZM2G316789 or LOC542364 or GRMZM2G316789 or LOC100382854 or GRMZM2G316789 or LOC103653730 or GRMZM2G316789 or LOC100272578 or GRMZM2G316789 or GRMZM2G005107 or GRMZM2G316789 or LOC100191925 or GRMZM2G316789 or LOC100286255 or GRMZM2G316789 or LOC103646607 or GRMZM2G316789 or LOC103646611 or GRMZM2G316789 or LOC100282413 or GRMZM2G316789 or LOC103648195 or GRMZM2G316789 or LOC103648197 or GRMZM2G316789 or LOC100273217 or GRMZM2G316789 or LOC100193894 or GRMZM2G316789 or LOC100282692 or GRMZM2G316789 or ts2 or GRMZM2G316789 or LOC100192507 or GRMZM2G316789 or LOC100272357 or GRMZM2G316789 or LOC100383565 or GRMZM2G316789 or LOC100286139 or GRMZM2G316789 or LOC542363 or GRMZM2G316789 or LOC103644286 or LOC103653744 or LOC100281855 or LOC103653744 or LOC103655008 or LOC103653744 or LOC103650303 or LOC103653744 or LOC100273624 or LOC103653744 or GRMZM2G358051 or LOC103653744 or LOC100383092 or LOC103653744 or GRMZM2G118183 or LOC103653744 or GRMZM2G416110 or LOC103653744 or LOC100273168 or LOC103653744 or LOC103504713 or LOC103653744 or GRMZM2G059361 or LOC103653744 or LOC100272980 or LOC103653744 or LOC100272980 or LOC103653744 or LOC100272665 or LOC103653744 or LOC103639250 or LOC103653744 or LOC100282854 or LOC103653744 or LOC100384630 or LOC103653744 or LOC100381485 or LOC103653744 or LOC103633384 or LOC103653744 or LOC100216664 or LOC103653744 or LOC100280106 or LOC103653744 or LOC103629782 or LOC103653744 or LOC100273876 or LOC103653744 or LOC100282128 or LOC103653744 or LOC100284029 or LOC103653744 or LOC100274506 or LOC103653744 or LOC100277072 or LOC103653744 or gl8 or LOC103653744 or LOC542459 or LOC103653744 or LOC542364 or LOC103653744 or LOC100382854 or LOC103653744 or LOC103653730 or LOC103653744 or LOC100272578 or LOC103653744 or GRMZM2G005107 or LOC103653744 or LOC100191925 or LOC103653744 or LOC100286255 or LOC103653744 or LOC103646607 or LOC103653744 or LOC103646611 or LOC103653744 or LOC100282413 or LOC103653744 or LOC103648195 or LOC103653744 or LOC103648197 or LOC103653744 or LOC100273217 or LOC103653744 or LOC100193894 or LOC103653744 or LOC100282692 or LOC103653744 or ts2 or LOC103653744 or LOC100192507 or LOC103653744 or LOC100272357 or LOC103653744 or LOC100383565 or LOC103653744 or LOC100286139 or LOC103653744 or LOC542363 or LOC103653744 or LOC103644286 or LOC100281855 or LOC103655008 or LOC100281855 or LOC103650303 or LOC100281855 or LOC100273624 or LOC100281855 or GRMZM2G358051 or LOC100281855 or LOC100383092 or LOC100281855 or GRMZM2G118183 or LOC100281855 or GRMZM2G416110 or LOC100281855 or LOC100273168 or LOC100281855 or LOC103504713 or LOC100281855 or GRMZM2G059361 or LOC100281855 or LOC100272980 or LOC100281855 or LOC100272980 or LOC100281855 or LOC100272665 or LOC100281855 or LOC103639250 or LOC100281855 or LOC100282854 or LOC100281855 or LOC100384630 or LOC100281855 or LOC100381485 or LOC100281855 or LOC103633384 or LOC100281855 or LOC100216664 or LOC100281855 or LOC100280106 or LOC100281855 or LOC103629782 or LOC100281855 or LOC100273876 or LOC100281855 or LOC100282128 or LOC100281855 or LOC100284029 or LOC100281855 or LOC100274506 or LOC100281855 or LOC100277072 or LOC100281855 or gl8 or LOC100281855 or LOC542459 or LOC100281855 or LOC542364 or LOC100281855 or LOC100382854 or LOC100281855 or LOC103653730 or LOC100281855 or LOC100272578 or LOC100281855 or GRMZM2G005107 or LOC100281855 or LOC100191925 or LOC100281855 or LOC100286255 or LOC100281855 or LOC103646607 or LOC100281855 or LOC103646611 or LOC100281855 or LOC100282413 or LOC100281855 or LOC103648195 or LOC100281855 or LOC103648197 or LOC100281855 or LOC100273217 or LOC100281855 or LOC100193894 or LOC100281855 or LOC100282692 or LOC100281855 or ts2 or LOC100281855 or LOC100192507 or LOC100281855 or LOC100272357 or LOC100281855 or LOC100383565 or LOC100281855 or LOC100286139 or LOC100281855 or LOC542363 or LOC100281855 or LOC103644286 or LOC103655008 or LOC103650303 or LOC103655008 or LOC100273624 or LOC103655008 or GRMZM2G358051 or LOC103655008 or LOC100383092 or LOC103655008 or GRMZM2G118183 or LOC103655008 or GRMZM2G416110 or LOC103655008 or LOC100273168 or LOC103655008 or LOC103504713 or LOC103655008 or GRMZM2G059361 or LOC103655008 or LOC100272980 or LOC103655008 or LOC100272980 or LOC103655008 or LOC100272665 or LOC103655008 or LOC103639250 or LOC103655008 or LOC100282854 or LOC103655008 or LOC100384630 or LOC103655008 or LOC100381485 or LOC103655008 or LOC103633384 or LOC103655008 or LOC100216664 or LOC103655008 or LOC100280106 or LOC103655008 or LOC103629782 or LOC103655008 or LOC100273876 or LOC103655008 or LOC100282128 or LOC103655008 or LOC100284029 or LOC103655008 or LOC100274506 or LOC103655008 or LOC100277072 or LOC103655008 or gl8 or LOC103655008 or LOC542459 or LOC103655008 or LOC542364 or LOC103655008 or LOC100382854 or LOC103655008 or LOC103653730 or LOC103655008 or LOC100272578 or LOC103655008 or GRMZM2G005107 or LOC103655008 or LOC100191925 or LOC103655008 or LOC100286255 or LOC103655008 or LOC103646607 or LOC103655008 or LOC103646611 or LOC103655008 or LOC100282413 or LOC103655008 or LOC103648195 or LOC103655008 or LOC103648197 or LOC103655008 or LOC100273217 or LOC103655008 or LOC100193894 or LOC103655008 or LOC100282692 or LOC103655008 or ts2 or LOC103655008 or LOC100192507 or LOC103655008 or LOC100272357 or LOC103655008 or LOC100383565 or LOC103655008 or LOC100286139 or LOC103655008 or LOC542363 or LOC103655008 or LOC103644286 or LOC103650303 or LOC100273624 or LOC103650303 or GRMZM2G358051 or LOC103650303 or LOC100383092 or LOC103650303 or GRMZM2G118183 or LOC103650303 or GRMZM2G416110 or LOC103650303 or LOC100273168 or LOC103650303 or LOC103504713 or LOC103650303 or GRMZM2G059361 or LOC103650303 or LOC100272980 or LOC103650303 or LOC100272980 or LOC103650303 or LOC100272665 or LOC103650303 or LOC103639250 or LOC103650303 or LOC100282854 or LOC103650303 or LOC100384630 or LOC103650303 or LOC100381485 or LOC103650303 or LOC103633384 or LOC103650303 or LOC100216664 or LOC103650303 or LOC100280106 or LOC103650303 or LOC103629782 or LOC103650303 or LOC100273876 or LOC103650303 or LOC100282128 or LOC103650303 or LOC100284029 or LOC103650303 or LOC100274506 or LOC103650303 or LOC100277072 or LOC103650303 or gl8 or LOC103650303 or LOC542459 or LOC103650303 or LOC542364 or LOC103650303 or LOC100382854 or LOC103650303 or LOC103653730 or LOC103650303 or LOC100272578 or LOC103650303 or GRMZM2G005107 or LOC103650303 or LOC100191925 or LOC103650303 or LOC100286255 or LOC103650303 or LOC103646607 or LOC103650303 or LOC103646611 or LOC103650303 or LOC100282413 or LOC103650303 or LOC103648195 or LOC103650303 or LOC103648197 or LOC103650303 or LOC100273217 or LOC103650303 or LOC100193894 or LOC103650303 or LOC100282692 or LOC103650303 or ts2 or LOC103650303 or LOC100192507 or LOC103650303 or LOC100272357 or LOC103650303 or LOC100383565 or LOC103650303 or LOC100286139 or LOC103650303 or LOC542363 or LOC103650303 or LOC103644286 or LOC100273624 or GRMZM2G358051 or LOC100273624 or LOC100383092 or LOC100273624 or GRMZM2G118183 or LOC100273624 or GRMZM2G416110 or LOC100273624 or LOC100273168 or LOC100273624 or LOC103504713 or LOC100273624 or GRMZM2G059361 or LOC100273624 or LOC100272980 or LOC100273624 or LOC100272980 or LOC100273624 or LOC100272665 or LOC100273624 or LOC103639250 or LOC100273624 or LOC100282854 or LOC100273624 or LOC100384630 or LOC100273624 or LOC100381485 or LOC100273624 or LOC103633384 or LOC100273624 or LOC100216664 or LOC100273624 or LOC100280106 or LOC100273624 or LOC103629782 or LOC100273624 or LOC100273876 or LOC100273624 or LOC100282128 or LOC100273624 or LOC100284029 or LOC100273624 or LOC100274506 or LOC100273624 or LOC100277072 or LOC100273624 or gl8 or LOC100273624 or LOC542459 or LOC100273624 or LOC542364 or LOC100273624 or LOC100382854 or LOC100273624 or LOC103653730 or LOC100273624 or LOC100272578 or LOC100273624 or GRMZM2G005107 or LOC100273624 or LOC100191925 or LOC100273624 or LOC100286255 or LOC100273624 or LOC103646607 or LOC100273624 or LOC103646611 or LOC100273624 or LOC100282413 or LOC100273624 or LOC103648195 or LOC100273624 or LOC103648197 or LOC100273624 or LOC100273217 or LOC100273624 or LOC100193894 or LOC100273624 or LOC100282692 or LOC100273624 or ts2 or LOC100273624 or LOC100192507 or LOC100273624 or LOC100272357 or LOC100273624 or LOC100383565 or LOC100273624 or LOC100286139 or LOC100273624 or LOC542363 or LOC100273624 or LOC103644286 or GRMZM2G358051 or LOC100383092 or GRMZM2G358051 or GRMZM2G118183 or GRMZM2G358051 or GRMZM2G416110 or GRMZM2G358051 or LOC100273168 or GRMZM2G358051 or LOC103504713 or GRMZM2G358051 or GRMZM2G059361 or GRMZM2G358051 or LOC100272980 or GRMZM2G358051 or LOC100272980 or GRMZM2G358051 or LOC100272665 or GRMZM2G358051 or LOC103639250 or GRMZM2G358051 or LOC100282854 or GRMZM2G358051 or LOC100384630 or GRMZM2G358051 or LOC100381485 or GRMZM2G358051 or LOC103633384 or GRMZM2G358051 or LOC100216664 or GRMZM2G358051 or LOC100280106 or GRMZM2G358051 or LOC103629782 or GRMZM2G358051 or LOC100273876 or GRMZM2G358051 or LOC100282128 or GRMZM2G358051 or LOC100284029 or GRMZM2G358051 or LOC100274506 or GRMZM2G358051 or LOC100277072 or GRMZM2G358051 or gl8 or GRMZM2G358051 or LOC542459 or GRMZM2G358051 or LOC542364 or GRMZM2G358051 or LOC100382854 or GRMZM2G358051 or LOC103653730 or GRMZM2G358051 or LOC100272578 or GRMZM2G358051 or GRMZM2G005107 or GRMZM2G358051 or LOC100191925 or GRMZM2G358051 or LOC100286255 or GRMZM2G358051 or LOC103646607 or GRMZM2G358051 or LOC103646611 or GRMZM2G358051 or LOC100282413 or GRMZM2G358051 or LOC103648195 or GRMZM2G358051 or LOC103648197 or GRMZM2G358051 or LOC100273217 or GRMZM2G358051 or LOC100193894 or GRMZM2G358051 or LOC100282692 or GRMZM2G358051 or ts2 or GRMZM2G358051 or LOC100192507 or GRMZM2G358051 or LOC100272357 or GRMZM2G358051 or LOC100383565 or GRMZM2G358051 or LOC100286139 or GRMZM2G358051 or LOC542363 or GRMZM2G358051 or LOC103644286 or LOC100383092 or GRMZM2G118183 or LOC100383092 or GRMZM2G416110 or LOC100383092 or LOC100273168 or LOC100383092 or LOC103504713 or LOC100383092 or GRMZM2G059361 or LOC100383092 or LOC100272980 or LOC100383092 or LOC100272980 or LOC100383092 or LOC100272665 or LOC100383092 or LOC103639250 or LOC100383092 or LOC100282854 or LOC100383092 or LOC100384630 or LOC100383092 or LOC100381485 or LOC100383092 or LOC103633384 or LOC100383092 or LOC100216664 or LOC100383092 or LOC100280106 or LOC100383092 or LOC103629782 or LOC100383092 or LOC100273876 or LOC100383092 or LOC100282128 or LOC100383092 or LOC100284029 or LOC100383092 or LOC100274506 or LOC100383092 or LOC100277072 or LOC100383092 or gl8 or LOC100383092 or LOC542459 or LOC100383092 or LOC542364 or LOC100383092 or LOC100382854 or LOC100383092 or LOC103653730 or LOC100383092 or LOC100272578 or LOC100383092 or GRMZM2G005107 or LOC100383092 or LOC100191925 or LOC100383092 or LOC100286255 or LOC100383092 or LOC103646607 or LOC100383092 or LOC103646611 or LOC100383092 or LOC100282413 or LOC100383092 or LOC103648195 or LOC100383092 or LOC103648197 or LOC100383092 or LOC100273217 or LOC100383092 or LOC100193894 or LOC100383092 or LOC100282692 or LOC100383092 or ts2 or LOC100383092 or LOC100192507 or LOC100383092 or LOC100272357 or LOC100383092 or LOC100383565 or LOC100383092 or LOC100286139 or LOC100383092 or LOC542363 or LOC100383092 or LOC103644286 or GRMZM2G118183 or GRMZM2G416110 or GRMZM2G118183 or LOC100273168 or GRMZM2G118183 or LOC103504713 or GRMZM2G118183 or GRMZM2G059361 or GRMZM2G118183 or LOC100272980 or GRMZM2G118183 or LOC100272980 or GRMZM2G118183 or LOC100272665 or GRMZM2G118183 or LOC103639250 or GRMZM2G118183 or LOC100282854 or GRMZM2G118183 or LOC100384630 or GRMZM2G118183 or LOC100381485 or GRMZM2G118183 or LOC103633384 or GRMZM2G118183 or LOC100216664 or GRMZM2G118183 or LOC100280106 or GRMZM2G118183 or LOC103629782 or GRMZM2G118183 or LOC100273876 or GRMZM2G118183 or LOC100282128 or GRMZM2G118183 or LOC100284029 or GRMZM2G118183 or LOC100274506 or GRMZM2G118183 or LOC100277072 or GRMZM2G118183 or gl8 or GRMZM2G118183 or LOC542459 or GRMZM2G118183 or LOC542364 or GRMZM2G118183 or LOC100382854 or GRMZM2G118183 or LOC103653730 or GRMZM2G118183 or LOC100272578 or GRMZM2G118183 or GRMZM2G005107 or GRMZM2G118183 or LOC100191925 or GRMZM2G118183 or LOC100286255 or GRMZM2G118183 or LOC103646607 or GRMZM2G118183 or LOC103646611 or GRMZM2G118183 or LOC100282413 or GRMZM2G118183 or LOC103648195 or GRMZM2G118183 or LOC103648197 or GRMZM2G118183 or LOC100273217 or GRMZM2G118183 or LOC100193894 or GRMZM2G118183 or LOC100282692 or GRMZM2G118183 or ts2 or GRMZM2G118183 or LOC100192507 or GRMZM2G118183 or LOC100272357 or GRMZM2G118183 or LOC100383565 or GRMZM2G118183 or LOC100286139 or GRMZM2G118183 or LOC542363 or GRMZM2G118183 or LOC103644286 or GRMZM2G416110 or LOC100273168 or GRMZM2G416110 or LOC103504713 or GRMZM2G416110 or GRMZM2G059361 or GRMZM2G416110 or LOC100272980 or GRMZM2G416110 or LOC100272980 or GRMZM2G416110 or LOC100272665 or GRMZM2G416110 or LOC103639250 or GRMZM2G416110 or LOC100282854 or GRMZM2G416110 or LOC100384630 or GRMZM2G416110 or LOC100381485 or GRMZM2G416110 or LOC103633384 or GRMZM2G416110 or LOC100216664 or GRMZM2G416110 or LOC100280106 or GRMZM2G416110 or LOC103629782 or GRMZM2G416110 or LOC100273876 or GRMZM2G416110 or LOC100282128 or GRMZM2G416110 or LOC100284029 or GRMZM2G416110 or LOC100274506 or GRMZM2G416110 or LOC100277072 or GRMZM2G416110 or gl8 or GRMZM2G416110 or LOC542459 or GRMZM2G416110 or LOC542364 or GRMZM2G416110 or LOC100382854 or GRMZM2G416110 or LOC103653730 or GRMZM2G416110 or LOC100272578 or GRMZM2G416110 or GRMZM2G005107 or GRMZM2G416110 or LOC100191925 or GRMZM2G416110 or LOC100286255 or GRMZM2G416110 or LOC103646607 or GRMZM2G416110 or LOC103646611 or GRMZM2G416110 or LOC100282413 or GRMZM2G416110 or LOC103648195 or GRMZM2G416110 or LOC103648197 or GRMZM2G416110 or LOC100273217 or GRMZM2G416110 or LOC100193894 or GRMZM2G416110 or LOC100282692 or GRMZM2G416110 or ts2 or GRMZM2G416110 or LOC100192507 or GRMZM2G416110 or LOC100272357 or GRMZM2G416110 or LOC100383565 or GRMZM2G416110 or LOC100286139 or GRMZM2G416110 or LOC542363 or GRMZM2G416110 or LOC103644286 or LOC100273168 or LOC103504713 or LOC100273168 or GRMZM2G059361 or LOC100273168 or LOC100272980 or LOC100273168 or LOC100272980 or LOC100273168 or LOC100272665 or LOC100273168 or LOC103639250 or LOC100273168 or LOC100282854 or LOC100273168 or LOC100384630 or LOC100273168 or LOC100381485 or LOC100273168 or LOC103633384 or LOC100273168 or LOC100216664 or LOC100273168 or LOC100280106 or LOC100273168 or LOC103629782 or LOC100273168 or LOC100273876 or LOC100273168 or LOC100282128 or LOC100273168 or LOC100284029 or LOC100273168 or LOC100274506 or LOC100273168 or LOC100277072 or LOC100273168 or gl8 or LOC100273168 or LOC542459 or LOC100273168 or LOC542364 or LOC100273168 or LOC100382854 or LOC100273168 or LOC103653730 or LOC100273168 or LOC100272578 or LOC100273168 or GRMZM2G005107 or LOC100273168 or LOC100191925 or LOC100273168 or LOC100286255 or LOC100273168 or LOC103646607 or LOC100273168 or LOC103646611 or LOC100273168 or LOC100282413 or LOC100273168 or LOC103648195 or LOC100273168 or LOC103648197 or LOC100273168 or LOC100273217 or LOC100273168 or LOC100193894 or LOC100273168 or LOC100282692 or LOC100273168 or ts2 or LOC100273168 or LOC100192507 or LOC100273168 or LOC100272357 or LOC100273168 or LOC100383565 or LOC100273168 or LOC100286139 or LOC100273168 or LOC542363 or LOC100273168 or LOC103644286 or LOC103504713 or GRMZM2G059361 or LOC103504713 or LOC100272980 or LOC103504713 or LOC100272980 or LOC103504713 or LOC100272665 or LOC103504713 or LOC103639250 or LOC103504713 or LOC100282854 or LOC103504713 or LOC100384630 or LOC103504713 or LOC100381485 or LOC103504713 or LOC103633384 or LOC103504713 or LOC100216664 or LOC103504713 or LOC100280106 or LOC103504713 or LOC103629782 or LOC103504713 or LOC100273876 or LOC103504713 or LOC100282128 or LOC103504713 or LOC100284029 or LOC103504713 or LOC100274506 or LOC103504713 or LOC100277072 or LOC103504713 or gl8 or LOC103504713 or LOC542459 or LOC103504713 or LOC542364 or LOC103504713 or LOC100382854 or LOC103504713 or LOC103653730 or LOC103504713 or LOC100272578 or LOC103504713 or GRMZM2G005107 or LOC103504713 or LOC100191925 or LOC103504713 or LOC100286255 or LOC103504713 or LOC103646607 or LOC103504713 or LOC103646611 or LOC103504713 or LOC100282413 or LOC103504713 or LOC103648195 or LOC103504713 or LOC103648197 or LOC103504713 or LOC100273217 or LOC103504713 or LOC100193894 or LOC103504713 or LOC100282692 or LOC103504713 or ts2 or LOC103504713 or LOC100192507 or LOC103504713 or LOC100272357 or LOC103504713 or LOC100383565 or LOC103504713 or LOC100286139 or LOC103504713 or LOC542363 or LOC103504713 or LOC103644286 or GRMZM2G059361 or LOC100272980 or GRMZM2G059361 or LOC100272980 or GRMZM2G059361 or LOC100272665 or GRMZM2G059361 or LOC103639250 or GRMZM2G059361 or LOC100282854 or GRMZM2G059361 or LOC100384630 or GRMZM2G059361 or LOC100381485 or GRMZM2G059361 or LOC103633384 or GRMZM2G059361 or LOC100216664 or GRMZM2G059361 or LOC100280106 or GRMZM2G059361 or LOC103629782 or GRMZM2G059361 or LOC100273876 or GRMZM2G059361 or LOC100282128 or GRMZM2G059361 or LOC100284029 or GRMZM2G059361 or LOC100274506 or GRMZM2G059361 or LOC100277072 or GRMZM2G059361 or gl8 or GRMZM2G059361 or LOC542459 or GRMZM2G059361 or LOC542364 or GRMZM2G059361 or LOC100382854 or GRMZM2G059361 or LOC103653730 or GRMZM2G059361 or LOC100272578 or GRMZM2G059361 or GRMZM2G005107 or GRMZM2G059361 or LOC100191925 or GRMZM2G059361 or LOC100286255 or GRMZM2G059361 or LOC103646607 or GRMZM2G059361 or LOC103646611 or GRMZM2G059361 or LOC100282413 or GRMZM2G059361 or LOC103648195 or GRMZM2G059361 or LOC103648197 or GRMZM2G059361 or LOC100273217 or GRMZM2G059361 or LOC100193894 or GRMZM2G059361 or LOC100282692 or GRMZM2G059361 or ts2 or GRMZM2G059361 or LOC100192507 or GRMZM2G059361 or LOC100272357 or GRMZM2G059361 or LOC100383565 or GRMZM2G059361 or LOC100286139 or GRMZM2G059361 or LOC542363 or GRMZM2G059361 or LOC103644286 or LOC100272980 or LOC100272980 or LOC100272980 or LOC100272665 or LOC100272980 or LOC103639250 or LOC100272980 or LOC100282854 or LOC100272980 or LOC100384630 or LOC100272980 or LOC100381485 or LOC100272980 or LOC103633384 or LOC100272980 or LOC100216664 or LOC100272980 or LOC100280106 or LOC100272980 or LOC103629782 or LOC100272980 or LOC100273876 or LOC100272980 or LOC100282128 or LOC100272980 or LOC100284029 or LOC100272980 or LOC100274506 or LOC100272980 or LOC100277072 or LOC100272980 or gl8 or LOC100272980 or LOC542459 or LOC100272980 or LOC542364 or LOC100272980 or LOC100382854 or LOC100272980 or LOC103653730 or LOC100272980 or LOC100272578 or LOC100272980 or GRMZM2G005107 or LOC100272980 or LOC100191925 or LOC100272980 or LOC100286255 or LOC100272980 or LOC103646607 or LOC100272980 or LOC103646611 or LOC100272980 or LOC100282413 or LOC100272980 or LOC103648195 or LOC100272980 or LOC103648197 or LOC100272980 or LOC100273217 or LOC100272980 or LOC100193894 or LOC100272980 or LOC100282692 or LOC100272980 or ts2 or LOC100272980 or LOC100192507 or LOC100272980 or LOC100272357 or LOC100272980 or LOC100383565 or LOC100272980 or LOC100286139 or LOC100272980 or LOC542363 or LOC100272980 or LOC103644286 or LOC100272980 or LOC100272665 or LOC100272980 or LOC103639250 or LOC100272980 or LOC100282854 or LOC100272980 or LOC100384630 or LOC100272980 or LOC100381485 or LOC100272980 or LOC103633384 or LOC100272980 or LOC100216664 or LOC100272980 or LOC100280106 or LOC100272980 or LOC103629782 or LOC100272980 or LOC100273876 or LOC100272980 or LOC100282128 or LOC100272980 or LOC100284029 or LOC100272980 or LOC100274506 or LOC100272980 or LOC100277072 or LOC100272980 or gl8 or LOC100272980 or LOC542459 or LOC100272980 or LOC542364 or LOC100272980 or LOC100382854 or LOC100272980 or LOC103653730 or LOC100272980 or LOC100272578 or LOC100272980 or GRMZM2G005107 or LOC100272980 or LOC100191925 or LOC100272980 or LOC100286255 or LOC100272980 or LOC103646607 or LOC100272980 or LOC103646611 or LOC100272980 or
(continued) LOC100282413 or LOC100272980 or LOC103648195 or LOC100272980 or LOC103648197 or LOC100272980 or LOC100273217 or LOC100272980 or LOC100193894 or LOC100272980 or LOC100282692 or LOC100272980 or ts2 or LOC100272980.
- H2O + Alpha-L-Fucoside ⇌ Alcohol + L-Fucose in the  Mesophyll cytosol. MR00112[d], encoded by LOC100285541 or LOC100285863 or LOC100285541 or LOC100191527 or LOC100285541 or LOC100284864 or LOC100285541 or LOC100285202 or LOC100285541 or LOC100192871 or LOC100285541 or LOC103647598 or LOC100285863 or LOC100191527 or LOC100285863 or LOC100284864 or LOC100285863 or LOC100285202 or LOC100285863 or LOC100192871 or LOC100285863 or LOC103647598 or LOC100191527 or LOC100284864 or LOC100191527 or LOC100285202 or LOC100191527 or LOC100192871 or LOC100191527 or LOC103647598 or LOC100284864 or LOC100285202 or LOC100284864 or LOC100192871 or LOC100284864 or LOC103647598 or LOC100285202 or LOC100192871 or LOC100285202 or LOC103647598 or LOC100192871 or LOC103647598.